One subsystem of AGORA2 Streptococcus mutans TCI 145, a genome-scale metabolic model of Streptococcus mutans TCI 145, version 2.01: 15 reactions and 14 genes.

1. 5-Hydroxy-L-Tryptophan Decarboxy-Lyase, EC 4.1.1.28
   5-hydroxy-L-tryptophan + proton → Carbon dioxide + Serotonin  (cytosol)
   Genes: WP_002274006.1 or K7A_RS0103180

2. 5-Hydroxykynurenamine Decarboxy-Lyase, EC 4.1.1.28
   5-hydroxykynurenine + proton → 5-Hydroxykynurenamine + Carbon dioxide  (cytosol)
   Genes: K7A_RS0103180 or WP_002274006.1

3. Acetyl Coenzyme A C-Acetyltransferase, EC 2.3.1.9
   2 Acetyl-CoA ⇌ Acetoacetyl-CoA + Coenzyme A  (cytosol)

4. anthranilate synthase, EC 4.1.3.27
   chorismate + L-glutamine → anthranilate + L-glutamate + proton + Pyruvate  (cytosol)
   Genes: K7A_RS0102385 and K7A_RS0102390

5. anthranilate phosphoribosyltransferase, EC 2.4.2.18
   anthranilate + 5-Phospho-alpha-D-ribose 1-diphosphate → Diphosphate + N-(5-Phospho-D-ribosyl)anthranilate  (cytosol)
   Genes: trpD [WP_002262053.1] or K7A_RS0102395

6. phosphoribosylanthranilate isomerase, EC 5.3.1.24
   N-(5-Phospho-D-ribosyl)anthranilate ⇌ 1-(2-Carboxyphenylamino)-1-deoxy-D-ribulose 5-phosphate  (cytosol)
   Genes: K7A_RS0102405

7. indole-3-glycerol-phosphate synthase, EC 4.1.1.48
   1-(2-Carboxyphenylamino)-1-deoxy-D-ribulose 5-phosphate + proton → C-(3-Indolyl)-glycerol 3-phosphate + Carbon dioxide + Water  (cytosol)
   Genes: K7A_RS0102400

8. tryptophan synthase (indoleglycerol phosphate), EC 4.2.1.20
   C-(3-Indolyl)-glycerol 3-phosphate + L-serine → Glyceraldehyde 3-phosphate + Water + L-tryptophan  (cytosol)
   Genes: K7A_RS0102410 and K7A_RS0102415

9. (1S,2R)-1-C-(indol-3-yl)glycerol 3-phosphate, EC 4.2.1.20
   C-(3-Indolyl)-glycerol 3-phosphate ⇌ Glyceraldehyde 3-phosphate + Indole  (cytosol)
   Genes: K7A_RS0102410 and K7A_RS0102415

10. tryptophan synthase (indole), EC 4.2.1.122, 4.2.1.20
   Indole + L-serine → Water + L-tryptophan  (cytosol)
   Genes: K7A_RS0102410 and K7A_RS0102415

11. L-Tryptophan Decarboxy-Lyase, EC 4.1.1.28
   proton + L-tryptophan → Carbon dioxide + Tryptamine  (cytosol)
   Genes: WP_002274006.1 or K7A_RS0103180

12. anthranilate synthase 2, EC 4.1.3.27
   chorismate + Ammonium → anthranilate + Water + proton + Pyruvate  (cytosol)
   Genes: K7A_RS0102390 and K7A_RS0102385

13. 5-(2-Formylethyl)-4,6-dihydroxypicolinate: NADP+ Oxidoreductase
   5-(beta-Formylethyl)-4,6-dihydroxypicolinate + Water + Nicotinamide adenine dinucleotide phosphate ⇌ 5-(beta-Carboxyethyl)-4,6-dihydroxypicolinate + 2 proton + Nicotinamide adenine dinucleotide phosphate - reduced  (cytosol)
   Genes: K7A_RS0104390 or I6L88_RS04405 [WP_002263802.1]

14. 5-(2-Formylethyl)-4,6-dihydroxypicolinate: NAD+ Oxidoreductase
   5-(beta-Formylethyl)-4,6-dihydroxypicolinate + Water + Nicotinamide adenine dinucleotide ⇌ 5-(beta-Carboxyethyl)-4,6-dihydroxypicolinate + 2 proton + Nicotinamide adenine dinucleotide - reduced  (cytosol)
   Genes: K7A_RS0104390 or I6L88_RS04405 [WP_002263802.1]

15. 3-Hydroxy-L-glutamate 1-carboxy-lyase
   3-Hydroxy-L-glutamate + proton ⇌ 4-Amino-3-hydroxybutanoate + Carbon dioxide  (cytosol)
   Genes: K7A_RS0100580 or WP_002263596.1

Genes: WP_002274006.1, K7A_RS0103180, trpD, K7A_RS0102395, K7A_RS0102385, K7A_RS0102390, K7A_RS0104390, I6L88_RS04405, K7A_RS0100580, WP_002263596.1, K7A_RS0102400, K7A_RS0102405, K7A_RS0102410, K7A_RS0102415

Subsystem: Tryptophan metabolism